One subsystem of Model Exported from COBRA Toolbox (emilpaulitz/PCM), a genome-scale metabolic model of an organism or community that the file does not name: 22 reactions and 8 genes.

1. succinate:quinone oxidoreductase, EC 1.3.5.1
   Succinate + Quinone + 0.447505 prot_standard → 2 H+, proton + Hydroquinone + Fumarate  (chloroplast)
   KEGG R02164; MetaNetX MNXR107340
   Note: Imported from aragem model, gpr from Uniprot

2. pyruvate:pyruvate acetaldehydetransferase (decarboxylating);, EC 2.2.1.6
   2 Pyruvate + H+, proton + 1.04377 prot_G00871 → 2-Acetolactate + CO2, carbon dioxide  (chloroplast)
   Genes: ATSus_1_3G44540
   Rhea 25249, 25250; KEGG R00006; MetaNetX MNXR146819

3. acetaldehyde:NAD+ oxidoreductase (CoA-acetylating) (reversible), EC 1.2.1.10
   NADH + [FA0705] CoA 2:0 [Acetyl coenzyme A] + H+, proton + 0.447505 prot_standard → Acetaldehyde + CoA + NAD+  (chloroplast)
   Rhea 23288, 23289; KEGG R00228; MetaNetX MNXR190509
   Note: Imported from aragem model, gpr from Uniprot

4. acetaldehyde:NAD+ oxidoreductase (CoA-acetylating), EC 1.2.1.10
   Acetaldehyde + CoA + NAD+ + 0.447505 prot_standard → NADH + [FA0705] CoA 2:0 [Acetyl coenzyme A] + H+, proton  (chloroplast)
   Rhea 23288, 23289; KEGG R00228; MetaNetX MNXR190509
   Note: Imported from aragem model, gpr from Uniprot

5. acetyl-CoA:3-methyl-2-oxobutanoate C-acetyltransferase (thioester-hydrolysing, carboxymethyl-forming);, EC 2.3.3.13
   H2O, water + [FA0705] CoA 2:0 [Acetyl coenzyme A] + 3-Methyl-2-oxobutanoate + 0.0353574 prot_G00275 → H+, proton + alpha-Isopropylmalate + CoA  (chloroplast)
   Genes: ATSus_1_1G27200
   Rhea 21524, 21525; KEGG R01213; MetaNetX MNXR188277

6. (S)-malate:NADP+ oxidoreductase (reversible), EC 1.1.1.82
   NADPH + Oxaloacetate + H+, proton + 0.00736312 prot_G01399 → NADP+ + Malate  (chloroplast)
   Genes: ATSus_1_5G57020
   Rhea 10824, 10825; KEGG R00343; MetaNetX MNXR101444

7. (S)-malate:NAD+ oxidoreductase (decarboxylating), EC 1.1.1.38, 1.1.1.39
   Malate + NAD+ + 0.447505 prot_standard → NADH + Pyruvate + CO2, carbon dioxide  (chloroplast)
   Rhea 12653, 12654; KEGG R00214; MetaNetX MNXR101446
   Note: Imported from aragem model, gpr from Uniprot

8. ATP:pyruvate,water phosphotransferase, EC 2.7.9.2
   H2O, water + Adenosine 5-triphosphate + Pyruvate + 0.447505 prot_standard → Adenosine 5-monophosphate + Orthophosphate + Phosphoenolpyruvate + 2 H+, proton  (chloroplast)
   Rhea 11364, 11365; KEGG R00199; MetaNetX MNXR103140
   Note: Evidence and GPR from Uniprot or BRENDA

9. phosphate:oxaloacetate carboxy-lyase (adding phosphate;phosphoenolpyruvate-forming), EC 4.1.1.31
   Orthophosphate + Oxaloacetate + H+, proton + 0.447505 prot_standard → H2O, water + Phosphoenolpyruvate + CO2, carbon dioxide  (chloroplast)
   KEGG R00345; MetaNetX MNXR103096
   Note: Imported from aragem model, gpr from Uniprot

10. pyruvaldehyde:NAD+ oxidoreductase;, EC 1.2.1.22, 1.2.1.23
   H2O, water + Methylglyoxal + NAD+ + 0.447505 prot_standard → NADH + Pyruvate + 2 H+, proton  (chloroplast)
   Rhea 52004, 52005; KEGG R00203; MetaNetX MNXR106430
   Note: Evidence and GPR from Uniprot or BRENDA

11. pyruvate:carbon-dioxide ligase (ADP-forming), EC 6.4.1.1
   Adenosine 5-triphosphate + Pyruvate + Bicarbonate + 0.447505 prot_standard → Adenosine 5-diphosphate + Orthophosphate + Oxaloacetate + H+, proton  (chloroplast)
   Rhea 20844, 20845; KEGG R00344; MetaNetX MNXR102391
   Note: Evidence and GPR from Uniprot or BRENDA

12. (R)-S-Lactoylglutathione methylglyoxal-lyase (isomerizing) (reversible), EC 4.4.1.5
   Glutathione + H+, proton + Methylglyoxal + 0.00597787 prot_Q8W593 → (R)-S-Lactoylglutathione  (chloroplast)
   Genes: At1g67280
   Rhea 19069, 19070; KEGG R02530; MetaNetX MNXR100355

13. (R)-S-Lactoylglutathione methylglyoxal-lyase (isomerizing), EC 4.4.1.5
   (R)-S-Lactoylglutathione + 0.153322 prot_Q8W593 → Glutathione + H+, proton + Methylglyoxal  (chloroplast)
   Genes: At1g67280
   Rhea 19069, 19070; KEGG R02530; MetaNetX MNXR100355

14. 2-oxopropanal:NADP+ oxidoreductase, EC 1.2.1.49
   H2O, water + NADP+ + Methylglyoxal + 0.447505 prot_standard → NADPH + Pyruvate + 2 H+, proton  (chloroplast)
   KEGG R00205; MetaNetX MNXR95787
   Note: Evidence and GPR from Uniprot or BRENDA

15. acetaldehyde:NAD+ oxidoreductase, EC 1.2.1.3, 1.2.1.5
   H2O, water + Acetaldehyde + NAD+ + 0.0696447 prot_Q8W033 → Acetate + NADH + 2 H+, proton  (chloroplast)
   Genes: At4g34240
   Rhea 25294, 25295; KEGG R00710; MetaNetX MNXR95749
   Note: Imported from aragem model, gpr from Uniprot

16. acetaldehyde:NADP+ oxidoreductase, EC 1.2.1.4, 1.2.1.5
   H2O, water + NADP+ + Acetaldehyde + 0.447505 prot_standard → Acetate + NADPH + 2 H+, proton  (chloroplast)
   Rhea 25298, 25299; KEGG R00711; MetaNetX MNXR95750
   Note: Imported from aragem model, gpr from Uniprot

17. (S)-malate hydro-lyase (fumarate-forming) (reversible), EC 4.2.1.2
   H2O, water + Fumarate + 0.447505 prot_standard → Malate  (chloroplast)
   Rhea 12460, 12461; KEGG R01082; MetaNetX MNXR99705
   Note: Imported from aragem model, gpr from Uniprot

18. (S)-malate:NADP+ oxidoreductase, EC 1.1.1.82
   NADP+ + Malate + 0.00736312 prot_G01399 → NADPH + Oxaloacetate + H+, proton  (chloroplast)
   Genes: ATSus_1_5G57020
   Rhea 10824, 10825; KEGG R00343; MetaNetX MNXR101444

19. (S)-malate hydro-lyase (fumarate-forming), EC 4.2.1.2
   Malate + 0.447505 prot_standard → H2O, water + Fumarate  (chloroplast)
   Rhea 12460, 12461; KEGG R01082; MetaNetX MNXR99705
   Note: Imported from aragem model, gpr from Uniprot

20. acetyl-CoA:3-methyl-2-oxobutanoate C-acetyltransferase (thioester-hydrolysing, carboxymethyl-forming);, EC 2.3.3.13
   H2O, water + [FA0705] CoA 2:0 [Acetyl coenzyme A] + 3-Methyl-2-oxobutanoate + 0.034979 prot_G00283 → H+, proton + alpha-Isopropylmalate + CoA  (chloroplast)
   Genes: ATSus_1_1G65910
   Rhea 21524, 21525; KEGG R01213; MetaNetX MNXR188277

21. acetyl-CoA:3-methyl-2-oxobutanoate C-acetyltransferase (thioester-hydrolysing, carboxymethyl-forming);, EC 2.3.3.13
   H2O, water + [FA0705] CoA 2:0 [Acetyl coenzyme A] + 3-Methyl-2-oxobutanoate + 0.0283556 prot_G01358 → H+, proton + alpha-Isopropylmalate + CoA  (chloroplast)
   Genes: ATSus_1_5G29740
   Rhea 21524, 21525; KEGG R01213; MetaNetX MNXR188277

22. acetyl-CoA:3-methyl-2-oxobutanoate C-acetyltransferase (thioester-hydrolysing, carboxymethyl-forming);, EC 2.3.3.13
   H2O, water + [FA0705] CoA 2:0 [Acetyl coenzyme A] + 3-Methyl-2-oxobutanoate + 0.0283167 prot_G01219 → H+, proton + alpha-Isopropylmalate + CoA  (chloroplast)
   Genes: ATSus_1_5G29750
   Rhea 21524, 21525; KEGG R01213; MetaNetX MNXR188277

Subsystem: Pyruvate metabolism